Squalene and cholesterol synthesis in Staphylococcus epidermidis NIHLM021
Subsystem of AGORA2 Staphylococcus epidermidis NIHLM021, a genome-scale metabolic model of Staphylococcus epidermidis NIHLM021, version 2.01. It holds 7 reactions and 16 genes.

1. (2E,6E)-farnesyl-diphosphate diphosphate-lyase(alpha-farnesene-forming) (FDPDPL)
   Farnesyl diphosphate <=> alpha-Farnesene + Diphosphate  (cytosol)
   Genes: aroC [WP_001831020.1] or HMPREF9982_RS07630

2. Hydroxymethylglutaryl CoA reductase (ir) (HMGCOARxi), EC 1.1.1.88
   2 H+ + Hydroxymethylglutaryl-CoA + 2 NADH => CoA + (R)-mevalonate + 2 NAD+  (cytosol)
   Genes: HMPREF9982_RS06115

3. Mevalonate Kinase (ATP) Cytosol (MEVK1c)
   ATP + (R)-mevalonate => (R)-5-phosphonatomevalonate(3-) + ADP + H+  (cytosol)
   Genes: (HMPREF9982_RS00680 or mvk [WP_001832069.1]) or (WP_001830023.1 or HMPREF9982_RS01910)

4. Phosphomevalonate Kinase, Cytosol (PMEVKc)
   (R)-5-phosphonatomevalonate(3-) + ATP => (R)-5-Diphosphomevalonate + ADP  (cytosol)
   Genes: EQW00_RS10825 [WP_001832075.1] or HMPREF9982_RS00690

5. Diphosphomevalonate Decarboxylase, Cytosol (DPMVDc)
   (R)-5-Diphosphomevalonate + ATP => ADP + CO2 + Isopentenyl diphosphate + phosphate  (cytosol)
   Genes: (HMPREF9982_RS00685 or mvaD [WP_001832151.1]) or WP_002468824.1

6. Isopentenyl-Diphosphate D-Isomerase (IPDDI), EC 5.3.3.2
   Isopentenyl diphosphate <=> Dimethylallyl diphosphate  (cytosol)
   Genes: HMPREF9982_RS01790 or HMPREF9982_RS06905

7. Hydroxymethylglutaryl CoA synthase (HMGCOAS), EC 2.3.3.10
   CoA + H+ + Hydroxymethylglutaryl-CoA <=> Acetoacetyl-CoA + Acetyl-CoA + H2O  (cytosol)
   Genes: HMPREF9982_RS06110 or WP_002456031.1